# De Novo Triacylglycerol Biosynthesis TG(15:0/20:4(8Z,11Z,14Z,17Z)/22:4(7Z,10Z,13Z,16Z)) (SMP0089073, PW090092)

Organism: Rattus norvegicus
Category: Metabolic

## Summary
A triglyceride (TG, triacylglycerol, TAG, or triacylglyceride) is an ester derived from glycerol and three fatty acids. Triglycerides are the main constituents of body fat in humans and other animals, as well as vegetable fat. They are also present in the blood to enable the bidirectional transference of adipose fat and blood glucose from the liver, and are a major component of human skin oils (Wikipedia). De novo biosynthesis of triglycerides is also known as the phosphatidic acid pathway, and it is mainly associated with the liver and adipose tissue. All membrane-localized enzymes are coloured dark green in the image. First, dihydroxyacetone phosphate (or glycerone phosphate) from glycolysis is used by the cytosolic enzyme glycerol-3-phosphate dehydrogenase [NAD(+)] to synthesize sn-glycerol 3-phosphate. Second, the mitochondrial outer membrane enzyme glycerol-3-phosphate acyltransferase esterifies an acyl-group to the sn-1 position of sn-glycerol 3-phosphate to form 1-acyl-sn-glycerol 3-phosphate (lysophosphatidic acid or LPA). The next three steps are localized to the endoplasmic reticulum membrane. The enzyme 1-acyl-sn-glycerol-3-phosphate acyltransferase converts LPA into phosphatidic acid (1,2-diacyl-sn-glycerol 3-phosphate) by esterifying an acyl-group to the sn-2 position of the glycerol backbone. Next, magnesium-dependent phosphatidate phosphatase catalyzes the conversion of phosphatidic acid into diacylglycerol. Last, the enzyme diacylglycerol O-acyltransferase synthesizes triacylglycerol from diacylglycerol and a fatty acyl-CoA.

## Proteins
Glycerol-3-phosphate dehydrogenase [NAD(+)] (Gpd1l, D3ZAP9); Glycerol-3-phosphate acyltransferase 2, mitochondrial (Gpat2, D3ZI76); 1-acylglycerol-3-phosphate O-acyltransferase 1; Lipin 2; Diacylglycerol O-acyltransferase 1 (Dgat1, Q9ERM3)

## Metabolites
Adrenoyl-CoA; Coenzyme A; DG(15:0/20:4(8Z,11Z,14Z,17Z)/0:0); Dihydroxyacetone phosphate; Eicosatetraenoyl-CoA; Glycerol 3-phosphate; Hydrogen Ion; LPA(15:0/0:0); NAD; NADH; PA(15:0/20:4(8Z,11Z,14Z,17Z)); Pentadecanoyl-CoA; Phosphate; TG(15:0/20:4(8Z,11Z,14Z,17Z)/22:4(7Z,10Z,13Z,16Z)); Water

## Steps
1. NADH + Dihydroxyacetone phosphate + Hydrogen Ion => NAD + Glycerol 3-phosphate; catalyst: Glycerol-3-phosphate dehydrogenase [NAD(+)], cytoplasmic (Gpd1l)
2. Pentadecanoyl-CoA + Glycerol 3-phosphate => Coenzyme A + LPA(15:0/0:0); catalyst: Glycerol-3-phosphate acyltransferase 2, mitochondrial (Gpat2)
3. Transport: LPA(15:0/0:0) [Mitochondrial Outer Membrane] => LPA(15:0/0:0) [Endoplasmic Reticulum Membrane]
4. LPA(15:0/0:0) + Eicosatetraenoyl-CoA => Coenzyme A + PA(15:0/20:4(8Z,11Z,14Z,17Z)); catalyst: 1-acylglycerol-3-phosphate O-acyltransferase 1
5. Water + PA(15:0/20:4(8Z,11Z,14Z,17Z)) => DG(15:0/20:4(8Z,11Z,14Z,17Z)/0:0) + Phosphate; catalyst: Lipin 2
6. DG(15:0/20:4(8Z,11Z,14Z,17Z)/0:0) + Adrenoyl-CoA => Coenzyme A + TG(15:0/20:4(8Z,11Z,14Z,17Z)/22:4(7Z,10Z,13Z,16Z)); catalyst: Diacylglycerol O-acyltransferase (Dgat1)

## Linked pathways
Glycolysis via Dihydroxyacetone phosphate